mcadre_results (LewisLabUCSD/iCHO3K): Phenylalanine metabolism
Organism: Homo sapiens
6 reactions and 9 genes.

1. L-Phenylalanine carboxy-lyase, EC 4.1.1.28, 4.1.1.53
   H+ + L-Phenylalanine -> CO2 + Phenethylamine  (cytosol)
   Genes: DDC

2. Phenethylamine oxidase, EC 1.4.3.21, 1.4.3.22, 1.4.3.4
   H2O + O2 + Phenethylamine -> Hydrogen peroxide + Ammonium + Phenylacetaldehyde  (cytosol)
   Genes: (AOC2) or (MAOA) or (AOC1) or (MAOB) or (AOC2)

3. aldehyde dehydrogenase (phenylacetaldehyde, NAD)
   H2O + Nicotinamide adenine dinucleotide + Phenylacetaldehyde -> 2 H+ + Nicotinamide adenine dinucleotide - reduced + Phenylacetic acid  (cytosol)
   Genes: (ALDH3B2) or (ALDH3A1) or (ALDH3B1) or (ALDH1A3)

4. phenylacetate-CoA ligase, EC 6.2.1.30
   ATP + Coenzyme A + Phenylacetic acid -> AMP + Phenylacetyl-CoA + Diphosphate  (cytosol)

5. Phenylacetyl-CoA:L-glutamine alpha-N-phenylacetyltransferase, EC 2.3.1.14
   L-Glutamine + Phenylacetyl-CoA -> Coenzyme A + alpha-N-Phenylacetyl-L-glutamine  (cytosol)

6. aldehyde dehydrogenase (phenylacetaldehyde, NADP)
   H2O + Nicotinamide adenine dinucleotide phosphate + Phenylacetaldehyde -> 2 H+ + Nicotinamide adenine dinucleotide phosphate - reduced + Phenylacetic acid  (cytosol)
   Genes: (ALDH3B2) or (ALDH3A1) or (ALDH3B1) or (ALDH1A3)

Genes: ALDH3B2, ALDH3A1, ALDH3B1, ALDH1A3, AOC2, MAOA, AOC1, MAOB, DDC